A KEGG organism pathway
Organism: Pseudoalteromonas sp. PS1M3 (Prokaryotes > Bacteria > other Gammaproteobacteria > Pseudoalteromonas)
The steps and any description are KEGG's general ones. This genome's genes are matched to them by orthology.
Only part of this genome's gene assignments is listed here.

Reaction sequence 1 (genes listed for only part of it):
Step 1: UDP-N-acetyl-alpha-D-glucosamine => UDP-3-O-(3-hydroxytetradecanoyl)-N-acetylglucosamine. (3R)-3-Hydroxytetradecanoyl-[acyl-carrier protein] + UDP-N-acetyl-alpha-D-glucosamine <=> Acyl-carrier protein + UDP-3-O-(3-hydroxytetradecanoyl)-N-acetylglucosamine (R04567, EC 2.3.1.129). Catalysed by UDP-N-acetylglucosamine acyltransferase: lpxA (PS1M3_10010).
Step 2: UDP-3-O-(3-hydroxytetradecanoyl)-N-acetylglucosamine => UDP-3-O-(3-hydroxytetradecanoyl)-D-glucosamine. UDP-3-O-(3-hydroxytetradecanoyl)-N-acetylglucosamine + H2O <=> UDP-3-O-(3-hydroxytetradecanoyl)-D-glucosamine + Acetate (R04587, EC 3.5.1.108). Catalysed by UDP-3-O-[3-hydroxymyristoyl] N-acetylglucosamine deacetylase: lpxC (PS1M3_05440).
Step 3: UDP-3-O-(3-hydroxytetradecanoyl)-D-glucosamine => UDP-2,3-bis(3-hydroxytetradecanoyl)glucosamine. UDP-3-O-(3-hydroxytetradecanoyl)-D-glucosamine + (3R)-3-Hydroxytetradecanoyl-[acyl-carrier protein] <=> UDP-2,3-bis(3-hydroxytetradecanoyl)glucosamine + Acyl-carrier protein (R04550, EC 2.3.1.191). Catalysed by UDP-3-O-[3-hydroxymyristoyl] glucosamine N-acyltransferase: lpxD (PS1M3_09990).
Step 4: UDP-2,3-bis(3-hydroxytetradecanoyl)glucosamine => Lipid X. UDP-2,3-bis(3-hydroxytetradecanoyl)glucosamine + H2O <=> UMP + Lipid X (R04549, EC 3.6.1.54). Catalysed by UDP-2,3-diacylglucosamine hydrolase: lpxH (PS1M3_09360).
Step 5: UDP-2,3-bis(3-hydroxytetradecanoyl)glucosamine + Lipid X => Lipid A disaccharide. UDP-2,3-bis(3-hydroxytetradecanoyl)glucosamine + Lipid X <=> UDP + Lipid A disaccharide (R04606, EC 2.4.1.182). Catalysed by lipid-A-disaccharide synthase: lpxB (PS1M3_10080).
Step 6: Lipid A disaccharide => 2,3,2'3'-Tetrakis(3-hydroxytetradecanoyl)-D-glucosaminyl-1,6-beta-D-glucosamine 1,4'-bisphosphate. ATP + Lipid A disaccharide <=> ADP + 2,3,2'3'-Tetrakis(3-hydroxytetradecanoyl)-D-glucosaminyl-1,6-beta-D-glucosamine 1,4'-bisphosphate (R04657, EC 2.7.1.130). Catalysed by tetraacyldisaccharide 4'-kinase: lpxK (PS1M3_16830).
Step 7: 2,3,2'3'-Tetrakis(3-hydroxytetradecanoyl)-D-glucosaminyl-1,6-beta-D-glucosamine 1,4'-bisphosphate => 3-Deoxy-D-manno-octulosonyl-lipid IV(A). Reaction R04658.
Step 8: 3-Deoxy-D-manno-octulosonyl-lipid IV(A) => KDO2-lipid IVA. Reaction R05074.
Step 9: KDO2-lipid IVA => Lauroyl-KDO2-lipid IV(A). Dodecanoyl-[acyl-carrier protein] + KDO2-lipid IVA <=> Lauroyl-KDO2-lipid IV(A) + Acyl-carrier protein (R05146, EC 2.3.1.241). Catalysed by Kdo2-lipid IVA lauroyltransferase/acyltransferase: lpxL (PS1M3_27320).
Step 10: Lauroyl-KDO2-lipid IV(A) => KDO2-lipid A. Reaction R05075.

Further reactions:
  3-Deoxy-D-manno-octulosonyl-lipid IV(A) => 4-O-Phospho-alpha-Kdo-(2->6)-lipid IVA. 3-Deoxy-D-manno-octulosonyl-lipid IV(A) + ATP <=> 4-O-Phospho-alpha-Kdo-(2->6)-lipid IVA + ADP (R09767, EC 2.7.1.166). Catalysed by 3-deoxy-D-manno-octulosonic acid kinase: kdkA (PS1M3_06480).
  Octadecanoyl-[acyl-carrier protein] + H. pylori KDO2-lipid IVA <=> Stearoyl-KDO2-lipid IVA + Acyl-carrier protein (R12193, EC 2.3.1.-). Catalysed by Kdo2-lipid IVA lauroyltransferase/acyltransferase: lpxL.

Name of this pathway: Lipopolysaccharide biosynthesis - Pseudoalteromonas sp. PS1M3
KEGG pathway psps00540
Class: Metabolism > Glycan biosynthesis and metabolism

Lipopolysaccharide (LPS) is the major component of the outer membrane of Gram-negative bacteria consisting of three domains: a hydrophobic anchor called lipid A, a non-repeating core oligosaccharide (OS) and a repetitive glycan polymer called O-antigen or O-polysaccharide (O-PS). The enzymes for the biosynthesis of lipid A are well conserved among Gram-negative bacterial species. The core OS connecting lipid A with O-antigen is divided into inner and outer parts. Five core types, K-12 and R1-R4, are identified in Escherichia coli, with the common inner part composed of Kdo (ketodeoxyoctulosonic acid) and Hep (heptose) residues and the outer part made of various sugar residues. O-antigen is the most variable part used for serotyping of pathogenic Escherichia coli, where about 170 types are known. All three domains are involved in toxicity, pathogenicity, antimicrobial resistance and other activities.
